One subsystem of Path2Models BMID000000140465, a genome-scale metabolic model of Aggregatibacter aphrophilus (strain NJ8700): 34 reactions and 35 genes.
The model assigns no subsystems; reactions are grouped by the KEGG pathway of their KEGG reaction, so a group may be only a fragment of its pathway. Arrows are two-way because the pipeline did not curate directions.

reaction | equation | compartment | EC | gene rule | PMID
ATP:L-aspartate 4-phosphotransferase | ATP + L-aspartate(1-) ⇌ 4-phosphonato-L-aspartic acid(2-) + ADP | intracellular | 2.7.2.4 | NT05HA_1404 or MetaCyc_GHVL_233_MONOMER or MetaCyc_GHVL_1368_MONOMER | -
L-Aspartate-4-semialdehyde:NADP+ oxidoreductase (phosphorylating) | H(+) + 4-phosphonato-L-aspartic acid(2-) + NADPH ⇌ L-aspartate 4-semialdehyde + NADP(+) + phosphate | intracellular | 1.2.1.11 | NT05HA_1692 or MetaCyc_GHVL_1652_MONOMER or MetaCyc_GHVL_2264_MONOMER | -
L-homoserine:NADP+ oxidoreductase | H(+) + L-aspartate 4-semialdehyde + NADPH ⇌ L-homoserine zwitterion + NADP(+) | intracellular | 1.1.1.3 | MetaCyc_GHVL_233_MONOMER | -
Acetyl-CoA:L-homoserine O-acetyltransferase | CoA + O-acetyl-L-homoserine zwitterion ⇌ acetyl-CoA(4-) + L-homoserine zwitterion | intracellular | 2.3.1.31 | NT05HA_0899 or MetaCyc_GHVL_870_MONOMER | -
acetyl-CoA:L-serine O-acetyltransferase | CoA + O-acetyl-L-serine zwitterion ⇌ acetyl-CoA(4-) + L-serine | intracellular | 2.3.1.30 | NT05HA_1986 or MetaCyc_GHVL_1949_MONOMER | -
L-Serine hydro-lyase | 2-aminoacrylic acid + H2O ⇌ L-serine | intracellular | 4.3.1.17 | NT05HA_2374 | -
L-serine hydro-lyase (adding homocysteine; L-cystathionine-forming) | H2O + L-cystathionine dizwitterion ⇌ homocysteine zwitterion + L-serine | intracellular | 4.2.1.22 | MetaCyc_GHVL_2294_MONOMER | -
5-Methyltetrahydrofolate:L-homocysteine S-methyltransferase | L-methionine zwitterion + (6S)-5,6,7,8-tetrahydrofolate ⇌ homocysteine zwitterion + 5-methyltetrahydrofolate(2-) | intracellular | 2.1.1.13, 2.1.1.14 | NT05HA_0674 or NT05HA_0341 or MetaCyc_GHVL_660_MONOMER | -
L-cystathionine L-homocysteine-lyase (deaminating; pyruvate-forming) | H2O + L-cystathionine dizwitterion ⇌ homocysteine zwitterion + NH4(+) + pyruvate | intracellular | 4.4.1.8 | NT05HA_1016 or MetaCyc_GHVL_987_MONOMER | -
5-Methyltetrahydropteroyltri-L-glutamate:L-homocysteine S-methyltransferase | homocysteine zwitterion + 5-methyltetrahydropteroyltri-L-glutamate(4-) ⇌ tetrahydropteroyltri-L-glutamate(4-) + L-methionine zwitterion | intracellular | 2.1.1.14 | NT05HA_0341 or NT05HA_0674 or MetaCyc_GHVL_295_MONOMER or MetaCyc_GHVL_335_MONOMER | -
ATP:L-methionine S-adenosyltransferase | H2O + ATP + L-methionine zwitterion ⇌ diphosphate(3-) + S-adenosyl-L-methionine + phosphate | intracellular | 2.5.1.6 | NT05HA_2370 or MetaCyc_GHVL_2330_MONOMER | -
S-Adenosyl-L-methionine:DNA (cytosine-5-)-methyltransferase | H(+) + a DNA 5-methylcytosine + S-adenosyl-L-homocysteine ⇌ DNA-Cytosines + S-adenosyl-L-methionine | intracellular | 2.1.1.37 | NT05HA_1038 or MetaCyc_GHVL_1007_MONOMER | -
S-Adenosyl-L-methionine:L-homocysteine S-methyltransferase | H(+) + S-adenosyl-L-homocysteine + L-methionine zwitterion ⇌ homocysteine zwitterion + S-adenosyl-L-methionine | intracellular | 2.1.1.-, 2.1.1.10 | NT05HA_0341 or NT05HA_0674 | -
S-(5-deoxy-D-ribos-5-yl)-L-homocysteine homocysteine-lyase [(4S)-4,5-dihydroxypentan-2,3-dione-forming] | homocysteine zwitterion + (S)-4,5-dihydroxypentane-2,3-dione ⇌ S-(5-deoxy-D-ribos-5-yl)-L-homocysteine zwitterion | intracellular | 4.4.1.21 | NT05HA_1914 or MetaCyc_GHVL_1871_MONOMER or MetaCyc_GHVL_1875_MONOMER | -
S-Adenosyl-L-homocysteine homocysteinylribohydrolase | adenine + S-(5-deoxy-D-ribos-5-yl)-L-homocysteine zwitterion ⇌ S-adenosyl-L-homocysteine + H2O | intracellular | 3.2.2.9 | NT05HA_1177 or MetaCyc_GHVL_563_MONOMER or MetaCyc_GHVL_1143_MONOMER | -
O4-succinyl-L-homoserine:hydrogen sulfide S-(3-amino-3-carboxypropyl)transferase | O-succinyl-L-homoserinate(1-) + hydrogen sulfide ⇌ homocysteine zwitterion + succinate(2-) | intracellular | 2.5.1.-, 2.5.1.48, 4.2.99.9 | NT05HA_1400 | -
O-acetyl-L-homoserine acetate-lyase (L-homocysteine forming) | H(+) + thioredoxin + trioxidosulfanidosulfate(1-) + O-acetyl-L-homoserine zwitterion ⇌ homocysteine zwitterion + thioredoxin disulfide + acetate + HSO(3)(-) | intracellular | 2.5.1.49 | NT05HA_1400 or NT05HA_1899 | -
O3-acetyl-L-serine:hydrogen-sulfide 2-amino-2-carboxyethyltransferase | acetate + L-cysteine zwitterion ⇌ O-acetyl-L-serine zwitterion + hydrogen sulfide | intracellular | 2.5.1.47, 2.5.1.49, 2.5.1.65, 4.2.99.8 | NT05HA_2334 or MetaCyc_GHVL_2294_MONOMER | -
O3-Acetyl-L-serine acetate-lyase (adding hydrogen sulfide) | H(+) + S-sulfo-L-cysteine + acetate ⇌ trioxidosulfanidosulfate(1-) + O-acetyl-L-serine zwitterion | intracellular | 2.5.1.47, 2.5.1.48 | MetaCyc_GHVL_2294_MONOMER | -
L-Cysteine hydrogen-sulfide-lyase (deaminating; pyruvate-forming) | H2O + L-cysteine zwitterion ⇌ H(+) + NH4(+) + pyruvate + hydrogen sulfide | intracellular | 4.1.99.1, 4.4.1.1, 4.4.1.8 | NT05HA_1016 | -
O-acetyl-L-homoserine:hydrogen sulfide S-(3-amino-3-carboxypropyl)transferase | O-acetyl-L-homoserine zwitterion + hydrogen sulfide ⇌ homocysteine zwitterion + acetate | intracellular | 2.5.1.49, 4.2.99.10, 4.2.99.8 | NT05HA_1899 or NT05HA_1400 or MetaCyc_GHVL_1860_MONOMER | -
O-Acetyl-L-homoserine succinate-lyase (adding cysteine) | H(+) + acetate + L-cystathionine dizwitterion ⇌ L-cysteine zwitterion + O-acetyl-L-homoserine zwitterion | intracellular | 2.5.1.48, 2.5.1.49, 4.2.99.9 | NT05HA_1400 or MetaCyc_GHVL_1364_MONOMER | -
L-cysteine:2-oxoglutarate aminotransferase | 2-oxoglutarate + L-cysteine zwitterion ⇌ 3-mercaptopyruvate + glutamate(1-) | intracellular | 2.6.1.1 | NT05HA_0782 | -
L-Cysteine:2-oxoglutarate aminotransferase | 2-oxoglutarate + L-cysteine zwitterion ⇌ 3-mercaptopyruvate + L-glutamate | intracellular | 2.6.1.1, 2.6.1.3 | NT05HA_0782 | -
L-cysteate:2-oxoglutarate aminotransferase | 2-oxoglutarate + L-cysteate(1-) ⇌ 3-sulfonatopyruvate(2-) + L-glutamate | intracellular | 2.6.1.1 | NT05HA_0782 | -
(R)-2-hydroxyacid:NAD+ oxidoreductase | H(+) + NADH(2-) + 3-sulfonatopyruvate(2-) ⇌ (R)-3-sulfolactate + NAD(+) | intracellular | 1.1.1.-, 1.1.1.272, 1.1.1.337 | - | -
3-sulfino-L-alanine:2-oxoglutarate aminotransferase | 2-oxoglutarate + 3-sulfino-L-alanine ⇌ 3-sulfinyl-pyruvate + L-glutamate | intracellular | 2.6.1.-, 2.6.1.1 | NT05HA_0782 | -
O-Succinyl-L-homoserine succinate-lyase (adding cysteine) | H(+) + succinate(2-) + L-cystathionine dizwitterion ⇌ L-cysteine zwitterion + O-succinyl-L-homoserinate(1-) | intracellular | 2.5.1.48, 4.2.99.9 | NT05HA_1400 or MetaCyc_GHVL_1364_MONOMER | -
L-cystathionine cysteine-lyase (deaminating; 2-oxobutanoate-forming) | H2O + L-cystathionine dizwitterion ⇌ NH4(+) + 2-oxobutanoate + L-cysteine zwitterion | intracellular | 4.4.1.1 | MetaCyc_GHVL_2294_MONOMER | -
O-Succinyl-L-homoserine succinate-lyase (deaminating; 2-oxobutanoate-forming) | H(+) + H2O + O-succinyl-L-homoserinate(1-) ⇌ 2 H(+) + NH4(+) + 2-oxobutanoate + succinate(2-) | intracellular | 2.5.1.48, 4.2.99.9 | NT05HA_1400 or MetaCyc_GHVL_1364_MONOMER | -
L-Cystine L-Cysteine-lyase (deaminating) | H2O + L-cystine zwitterion ⇌ NH4(+) + pyruvate + 3-disulfanyl-L-alanine zwitterion | intracellular | 4.4.1.1, 4.4.1.8 | NT05HA_1016 | -
Trimethylaminoacetate:L-homosysteine S-methyltransferase | homocysteine zwitterion + betaine ⇌ N,N-dimethylglycine zwitterion + L-methionine zwitterion | intracellular | 2.1.1.5 | NT05HA_0341 or NT05HA_0674 | -
Methylthioadenosine methylthioribohydrolase | adenine + 5-S-methyl-5-thio-alpha-D-ribofuranose ⇌ 5'-S-methyl-5'-thioadenosine + H2O | intracellular | 3.2.2.16, 3.2.2.9 | NT05HA_1177 or MetaCyc_GHVL_563_MONOMER or MetaCyc_GHVL_1143_MONOMER | -
S-methyl-5'-thioadenosine:phosphate S-methyl-5-thio-alpha-D-ribosyl-transferase | adenine + S-methyl-5-thio-alpha-D-ribose 1-phosphate(2-) ⇌ 5'-S-methyl-5'-thioadenosine + phosphate | intracellular | 2.4.2.28 | MetaCyc_GHVL_563_MONOMER or MetaCyc_GHVL_1143_MONOMER | -

Subsystem: Cysteine and methionine metabolism